Nucleotide metabolism - Candidatus Moranella endobia PCVAL
KEGG pathway meo01232
Organism: Candidatus Moranella endobia PCVAL (Prokaryotes > Bacteria > Enterobacteria > Moranella)
Genes are placed on KEGG's reference pathway by orthology. The organism may not use every step.
Only part of this genome's gene assignments is listed here.
Class: Pathway map

## Deoxyribonucleotide biosynthesis, ADP/GDP/CDP/UDP => dATP/dGTP/dCTP/dUTP (module M00053, partly present)
(1) ADP => dADP. dADP + Thioredoxin disulfide + H2O <=> Thioredoxin + ADP (R02017, EC 1.17.4.1). Catalysed by ribonucleoside-diphosphate reductase alpha chain: nrdA (MPC_291); ribonucleoside-diphosphate reductase beta chain: nrdB (MPC_290).
(2) dADP <=> dATP. Reaction R01137.
(3) New starting compound: GDP => dGDP. dGDP + Thioredoxin disulfide + H2O <=> GDP + Thioredoxin (R02019, EC 1.17.4.1). Catalysed by ribonucleoside-diphosphate reductase alpha chain: nrdA; ribonucleoside-diphosphate reductase beta chain: nrdB.
(4) dGDP <=> dGTP. Reaction R01857.
(5) New starting compound: CDP => dCDP. dCDP + Thioredoxin disulfide + H2O <=> Thioredoxin + CDP (R02024, EC 1.17.4.1). Catalysed by ribonucleoside-diphosphate reductase alpha chain: nrdA; ribonucleoside-diphosphate reductase beta chain: nrdB.
(6) dCDP <=> dCTP. Reaction R02326.
(7) New starting compound: UDP <=> dUDP. dUDP + Thioredoxin disulfide + H2O <=> Thioredoxin + UDP (R02018, EC 1.17.4.1). Catalysed by ribonucleoside-diphosphate reductase alpha chain: nrdA; ribonucleoside-diphosphate reductase beta chain: nrdB.
(8) dUDP <=> dUTP. Reaction R02331.

## Further reactions
- dUTP => dUMP. dUTP + H2O <=> dUMP + Diphosphate (R02100, EC 3.6.1.23). Catalysed by dUTP diphosphatase: dut (MPC_364).
- AMP <=> ADP. ATP + AMP <=> 2 ADP (R00127, EC 2.7.4.3). Catalysed by adenylate kinase: adk (MPC_370).
- dAMP <=> dADP. ATP + dAMP <=> ADP + dADP (R01547, EC 2.7.4.3). Catalysed by adenylate kinase: adk.
